Biosynthesis of amino acids - Buceros rhinoceros silvestris (rhinoceros hornbill)
KEGG pathway brhi01230
Organism: Buceros rhinoceros silvestris (rhinoceros hornbill) (Eukaryotes > Animals > Birds > other Telluraves)
Genes are placed on KEGG's reference pathway by orthology. The organism may not use every step.
Class: Pathway map

This map presents a modular architecture of the biosynthesis pathways of twenty amino acids, which may be viewed as consisting of the core part and its extensions. The core part is the KEGG module for conversion of three-carbon compounds from glyceraldehyde-3P to pyruvate, together with the pathways around serine and glycine. This KEGG module is the most conserved one in the KEGG MODULE database and is found in almost all the completely sequenced genomes. The extensions are the pathways containing the reaction modules RM001, RM033, RM032, and RM002 for biosynthesis of branched-chain amino acids (left) and basic amino acids (bottom), and the pathways for biosynthesis of histidine and aromatic amino acids (top right). It is interesting to note that the so-called essential amino acids that cannot be synthesized in human and other organisms generally appear in these extensions. Furthermore, the bottom extension of basic amino acids appears to be most divergent containing multiple pathways for lysine biosynthesis and multiple gene sets for arginine biosynthesis.

Glycolysis, core module involving three-carbon compounds (module M00002, complete in this genome):
1) Glycerone phosphate <=> D-Glyceraldehyde 3-phosphate. D-Glyceraldehyde 3-phosphate <=> Glycerone phosphate (R01015, EC 5.3.1.1). Catalysed by triosephosphate isomerase (TIM): TPI1 (104497471).
2) D-Glyceraldehyde 3-phosphate <=> 3-Phospho-D-glyceroyl phosphate. D-Glyceraldehyde 3-phosphate + Orthophosphate + NAD+ <=> 3-Phospho-D-glyceroyl phosphate + NADH + H+ (R01061, EC 1.2.1.12). Catalysed by glyceraldehyde 3-phosphate dehydrogenase (phosphorylating): GAPDH (104489518).
3) 3-Phospho-D-glyceroyl phosphate <=> 3-Phospho-D-glycerate. ATP + 3-Phospho-D-glycerate <=> ADP + 3-Phospho-D-glyceroyl phosphate (R01512, EC 2.7.2.3). Catalysed by phosphoglycerate kinase: PGK1 (104491587).
4) 3-Phospho-D-glycerate <=> 2-Phospho-D-glycerate. 2-Phospho-D-glycerate <=> 3-Phospho-D-glycerate (R01518, EC 5.4.2.11). Catalysed by 2,3-bisphosphoglycerate-dependent phosphoglycerate mutase: PGAM1 (104494898).
5) 2-Phospho-D-glycerate <=> Phosphoenolpyruvate. 2-Phospho-D-glycerate <=> Phosphoenolpyruvate + H2O (R00658, EC 4.2.1.11). Catalysed by enolase 1/2/3: ENO2 (104490015), 104500304; enolase 4: ENO4 (104495874).
6) Phosphoenolpyruvate => Pyruvate. ATP + Pyruvate <=> ADP + Phosphoenolpyruvate (R00200, EC 2.7.1.40). Catalysed by pyruvate kinase: 104499870.

Pentose phosphate pathway, non-oxidative phase, fructose-6P => ribose-5P (module M00007, complete in this genome):
1) D-Fructose 6-phosphate + D-Glyceraldehyde 3-phosphate <=> D-Erythrose 4-phosphate + D-Xylulose 5-phosphate (R01067, EC 2.2.1.1). Catalysed by transketolase: TKT (104501954).
2) D-Erythrose 4-phosphate + D-Fructose 6-phosphate <=> Sedoheptulose 7-phosphate + D-Glyceraldehyde 3-phosphate. Sedoheptulose 7-phosphate + D-Glyceraldehyde 3-phosphate <=> D-Erythrose 4-phosphate + D-Fructose 6-phosphate (R08575, EC 2.2.1.2). Catalysed by transaldolase: TALDO1 (104491134).
3) Sedoheptulose 7-phosphate + D-Glyceraldehyde 3-phosphate <=> D-Ribose 5-phosphate + D-Xylulose 5-phosphate (R01641, EC 2.2.1.1). Catalysed by transketolase: TKT.
4) D-Xylulose 5-phosphate <=> D-Ribulose 5-phosphate. D-Ribulose 5-phosphate <=> D-Xylulose 5-phosphate (R01529, EC 5.1.3.1). Catalysed by ribulose-phosphate 3-epimerase: 104502055.
5) D-Ribulose 5-phosphate <=> D-Ribose 5-phosphate. D-Ribose 5-phosphate <=> D-Ribulose 5-phosphate (R01056, EC 5.3.1.6). Catalysed by ribose 5-phosphate isomerase A: RPIA (104489941).

Proline biosynthesis, glutamate => proline (module M00015, complete in this genome):
1) L-Glutamate => L-Glutamyl 5-phosphate. ATP + L-Glutamate <=> ADP + L-Glutamyl 5-phosphate (R00239, EC 2.7.2.11). Catalysed by delta-1-pyrroline-5-carboxylate synthetase: ALDH18A1 (104498951).
2) L-Glutamyl 5-phosphate => L-Glutamate 5-semialdehyde. L-Glutamate 5-semialdehyde + Orthophosphate + NADP+ <=> L-Glutamyl 5-phosphate + NADPH + H+ (R03313, EC 1.2.1.41). Catalysed by delta-1-pyrroline-5-carboxylate synthetase: ALDH18A1.
3) L-Glutamate 5-semialdehyde => (S)-1-Pyrroline-5-carboxylate. L-Glutamate 5-semialdehyde <=> (S)-1-Pyrroline-5-carboxylate + H2O (R03314). Non-enzymatic.
4) (S)-1-Pyrroline-5-carboxylate => L-Proline. L-Proline + NADP+ <=> (S)-1-Pyrroline-5-carboxylate + NADPH + H+ (R01251, EC 1.5.1.2). Catalysed by pyrroline-5-carboxylate reductase: 104500576, PYCR3 (104501616).

Cysteine biosynthesis, homocysteine + serine => cysteine (module M00338, complete in this genome):
1) L-Serine + L-Homocysteine => L-Cystathionine. L-Serine + L-Homocysteine <=> L-Cystathionine + H2O (R01290, EC 4.2.1.22). Catalysed by cystathionine beta-synthase: 104489715, 104489726.
2) L-Cystathionine => L-Cysteine. L-Cystathionine + H2O <=> L-Cysteine + Ammonia + 2-Oxobutanoate (R01001, EC 4.4.1.1). Catalysed by cystathionine gamma-lyase: CTH (104489947).

Urea cycle (module M00029, partly present):
1) Ammonia => Carbamoyl phosphate. 2 ATP + Ammonia + CO2 + H2O <=> 2 ADP + Orthophosphate + Carbamoyl phosphate (R00149, EC 6.3.4.16). Catalysed by carbamoyl-phosphate synthase (ammonia): CPS1 (104497824).
2) Carbamoyl phosphate + L-Ornithine => L-Citrulline. Carbamoyl phosphate + L-Ornithine <=> Orthophosphate + L-Citrulline (R01398, EC 2.1.3.3). Catalysed by ornithine carbamoyltransferase: OTC (104489781).
3) L-Citrulline + L-Aspartate => N-(L-Arginino)succinate. Reaction R01954. No gene is listed for this step.
4) N-(L-Arginino)succinate => L-Arginine + Fumarate. N-(L-Arginino)succinate <=> Fumarate + L-Arginine (R01086, EC 4.3.2.1). Catalysed by argininosuccinate lyase: ASL (104500405).
5) L-Arginine => L-Ornithine + Urea. L-Arginine + H2O <=> L-Ornithine + Urea (R00551, EC 3.5.3.1). Catalysed by arginase: ARG2 (104495033).

Citrate cycle, first carbon oxidation, oxaloacetate => 2-oxoglutarate (module M00010, partly present):
1) Oxaloacetate + Acetyl-CoA => Citrate. Reaction R00351. No gene is listed for this step.
2) Citrate => Isocitrate. Citrate <=> cis-Aconitate + H2O (R01325, EC 4.2.1.3). Catalysed by aconitate hydratase: ACO1 (104494916), ACO2 (104500104). Then: Isocitrate <=> cis-Aconitate + H2O (R01900, EC 4.2.1.3). Catalysed by aconitate hydratase: ACO1, ACO2. Alternatively: Citrate <=> Isocitrate (R01324, EC 4.2.1.3). Catalysed by aconitate hydratase: ACO1, ACO2.
3) Isocitrate => 2-Oxoglutarate. Isocitrate + NADP+ <=> Oxalosuccinate + NADPH + H+ (R01899, EC 1.1.1.42). Catalysed by isocitrate dehydrogenase: IDH1 (104492062). Then: Oxalosuccinate <=> 2-Oxoglutarate + CO2 (R00268, EC 1.1.1.42). Catalysed by isocitrate dehydrogenase: IDH1. Alternatively: Isocitrate + NADP+ <=> 2-Oxoglutarate + CO2 + NADPH + H+ (R00267, EC 1.1.1.42). Catalysed by isocitrate dehydrogenase: IDH1. Alternatively: Isocitrate + NAD+ <=> 2-Oxoglutarate + CO2 + NADH + H+ (R00709, EC 1.1.1.41). Catalysed by isocitrate dehydrogenase (NAD+): IDH3A (104488171).

Serine biosynthesis, glycerate-3P => serine (module M00020, partly present):
1) 3-Phospho-D-glycerate <=> 3-Phosphonooxypyruvate. Reaction R01513. No gene is listed for this step.
2) 3-Phosphonooxypyruvate <=> O-Phospho-L-serine. O-Phospho-L-serine + 2-Oxoglutarate <=> 3-Phosphonooxypyruvate + L-Glutamate (R04173, EC 2.6.1.52). Catalysed by phosphoserine aminotransferase: PSAT1 (104494461).
3) O-Phospho-L-serine => L-Serine. O-Phospho-L-serine + H2O <=> L-Serine + Orthophosphate (R00582, EC 3.1.3.3). Catalysed by phosphoserine phosphatase: PSPH (104495314).

Further reactions:
* 3-Methyl-2-oxobutanoic acid <=> L-Valine. L-Valine + 2-Oxoglutarate <=> 3-Methyl-2-oxobutanoic acid + L-Glutamate (R01214, EC 2.6.1.42). Catalysed by branched-chain amino acid aminotransferase: BCAT1 (104498106).
* (S)-3-Methyl-2-oxopentanoic acid <=> L-Isoleucine. L-Isoleucine + 2-Oxoglutarate <=> (S)-3-Methyl-2-oxopentanoic acid + L-Glutamate (R02199, EC 2.6.1.42). Catalysed by branched-chain amino acid aminotransferase: BCAT1.
* L-Homocysteine => L-Methionine. 5-Methyltetrahydrofolate + L-Homocysteine <=> Tetrahydrofolate + L-Methionine (R00946, EC 2.1.1.13). Catalysed by 5-methyltetrahydrofolate--homocysteine methyltransferase: MTR (104498871).
* L-Threonine => 2-Oxobutanoate. L-Threonine <=> 2-Oxobutanoate + Ammonia (R00996, EC 4.3.1.19). Catalysed by threonine dehydratase: 104488851.
* L-Methionine => S-Adenosyl-L-methionine. Orthophosphate + Diphosphate + S-Adenosyl-L-methionine <=> ATP + L-Methionine + H2O (R00177, EC 2.5.1.6). Catalysed by S-adenosylmethionine synthetase: MAT2B (104488507), 104496057.
* N-Acetylornithine => L-Ornithine. N-Acetylornithine + H2O <=> Acetate + L-Ornithine (R00669, EC 3.5.1.14). Catalysed by aminoacylase: ACY1 (104499392).
* D-Fructose 6-phosphate <=> D-Fructose 1,6-bisphosphate. ATP + D-Fructose 6-phosphate <=> ADP + D-Fructose 1,6-bisphosphate (R00756, EC 2.7.1.11). Catalysed by 6-phosphofructokinase 1: PFKL (104495504), PFKP (104498638).
* D-Fructose 1,6-bisphosphate <=> D-Glyceraldehyde 3-phosphate. D-Fructose 1,6-bisphosphate <=> Glycerone phosphate + D-Glyceraldehyde 3-phosphate (R01068, EC 4.1.2.13). Catalysed by fructose-bisphosphate aldolase, class I: ALDOB (104497354).
* Phenylpyruvate => L-Phenylalanine. L-Phenylalanine + 2-Oxoglutarate <=> Phenylpyruvate + L-Glutamate (R00694, EC 2.6.1.1). Catalysed by aspartate aminotransferase, cytoplasmic: GOT1 (104499071); aspartate aminotransferase, mitochondrial: GOT2 (104496677).
* 3-(4-Hydroxyphenyl)pyruvate => L-Tyrosine. L-Tyrosine + 2-Oxoglutarate <=> 3-(4-Hydroxyphenyl)pyruvate + L-Glutamate (R00734, EC 2.6.1.1). Catalysed by aspartate aminotransferase, cytoplasmic: GOT1; aspartate aminotransferase, mitochondrial: GOT2.
* D-Ribose 5-phosphate => 5-Phospho-alpha-D-ribose 1-diphosphate. ATP + D-Ribose 5-phosphate <=> AMP + 5-Phospho-alpha-D-ribose 1-diphosphate (R01049, EC 2.7.6.1). Catalysed by ribose-phosphate pyrophosphokinase: 104491043, 104497295.
* L-Aspartate <=> Oxaloacetate. L-Aspartate + 2-Oxoglutarate <=> Oxaloacetate + L-Glutamate (R00355, EC 2.6.1.1). Catalysed by aspartate aminotransferase, cytoplasmic: GOT1; aspartate aminotransferase, mitochondrial: GOT2.
* L-Aspartate => L-Asparagine. ATP + L-Aspartate + L-Glutamine + H2O <=> AMP + Diphosphate + L-Asparagine + L-Glutamate (R00578, EC 6.3.5.4). Catalysed by asparagine synthase (glutamine-hydrolysing): ASNS (104497057).
* L-Glutamate => L-Glutamine. ATP + L-Glutamate + Ammonia <=> ADP + Orthophosphate + L-Glutamine (R00253, EC 6.3.1.2). Catalysed by glutamine synthetase: GLUL (104499072), 104501345.
* Glycine <=> L-Serine. 5,10-Methylenetetrahydrofolate + Glycine + H2O <=> Tetrahydrofolate + L-Serine (R00945, EC 2.1.2.1). Catalysed by glycine hydroxymethyltransferase: SHMT1 (104498608).
* L-Serine => Pyruvate. L-Serine <=> Pyruvate + Ammonia (R00220, EC 4.3.1.19). Catalysed by threonine dehydratase: 104488851.
* 2-Oxoglutarate <=> L-Glutamate. L-Alanine + 2-Oxoglutarate <=> Pyruvate + L-Glutamate (R00258, EC 2.6.1.2). Catalysed by alanine transaminase: GPT2 (104498371).
* (S)-1-Pyrroline-5-carboxylate => L-Proline. L-Proline + NAD+ <=> (S)-1-Pyrroline-5-carboxylate + NADH + H+ (R01248, EC 1.5.1.2). Catalysed by pyrroline-5-carboxylate reductase: 104500576, PYCR3.
* L-Phenylalanine => L-Tyrosine. Tetrahydrobiopterin + L-Phenylalanine + Oxygen <=> Dihydrobiopterin + L-Tyrosine + H2O (R01795, EC 1.14.16.1). Catalysed by phenylalanine-4-hydroxylase: PAH (104489201).
* L-Leucine <=> 4-Methyl-2-oxopentanoate. L-Leucine + 2-Oxoglutarate <=> 4-Methyl-2-oxopentanoate + L-Glutamate (R01090, EC 2.6.1.42). Catalysed by branched-chain amino acid aminotransferase: BCAT1.

Modules complete in this genome:
* Cysteine biosynthesis, homocysteine + serine => cysteine (M00338)
* Glycolysis, core module involving three-carbon compounds (M00002)
* PRPP biosynthesis, ribose-5P => PRPP (M00005)
* Pentose phosphate pathway, non-oxidative phase, fructose-6P => ribose-5P (M00007)
* Proline biosynthesis, glutamate => proline (M00015)
